Nicotinate and nicotinamide metabolism in Streptococcus pyogenes STAB1102
Subsystem of 1437008.3 (emmamglass/PATHGENN), a genome-scale metabolic model of Streptococcus pyogenes STAB1102. It holds 13 reactions and 16 genes.
The model file names no subsystems; reactions are grouped by the subsystem or pathway that their identifiers have in BiGG, VMH, KEGG or MetaCyc, so a group may be only a fragment of its pathway.
Gene identifiers with a prefix, such as spb:M28_Spy0137, appear to be sequence matches in KEGG and can belong to other species.

- H2O + NAD → H+ + Nicotinamide + ADPribose in the cytosol. Nadase (EC 3.2.2.5, 3.2.2.6), encoded by spb:M28_Spy0137.
- Nicotinamide + H2O ⇌ NH3 + Niacin in the cytosol. Nicotinamidase (EC 3.5.1.19, 3.5.1.4), encoded by ast:Asulf_01056.
- Nicotinate D-ribonucleoside + Phosphate ⇌ H+ + Niacin + Ribose 1-phosphate in the cytosol. Nicotinate D-ribonucleoside:orthophosphate ribosyltransferase (EC 2.4.2.1), encoded by spa:M6_Spy0716 or stz:SPYALAB49_000724.
- PPi + Nicotinate ribonucleotide ⇌ PRPP + Niacin in the cytosol. Nicotinate Phosphoribosyltransferase (EC 2.4.2.11), encoded by aaxa:NCTC10138_01451 or stz:SPYALAB49_001400.
- Phosphate + N-Ribosylnicotinamide ⇌ H+ + Nicotinamide + Ribose 1-phosphate in the cytosol. N-Ribosylnicotinamide:orthophosphate ribosyltransferase (EC 2.4.2.1), encoded by spa:M6_Spy0716 or stz:SPYALAB49_000724.
- ATP + NAD ⇌ NADP + ADP + H+ in the cytosol. Rxnbwi-19.X (EC 2.7.1.23), encoded by spy:SPy_1126.
- Nicotinamide ribonucleotide + ATP ⇌ NAD + PPi in the cytosol. Atp:Nicotinamide-Nucleotide Adenylyltransferase, Nucleus (EC 2.7.7.1, 2.7.7.18), encoded by smf:Smon_0517 or mul:MUL_3692 or lbw:C3V36_10360 or spg:SpyM3_0226.
- N-Ribosylnicotinamide + ATP ⇌ ADP + H+ + Nicotinamide ribonucleotide in the cytosol. ATP:N-ribosylnicotinamide 5'-phosphotransferase (EC 2.7.1.22), encoded by smf:Smon_0517.
- H2O + Nicotinamide ribonucleotide ⇌ Phosphate + N-Ribosylnicotinamide in the cytosol. Nicotinamide ribonucleotide phosphohydrolase (EC 3.1.3.5), encoded by bih:BIP78_1623 or spj:MGAS2096_Spy0749 or paee:R70331_06225.
- H2O + Nicotinamide ribonucleotide ⇌ NH3 + Nicotinate ribonucleotide in the cytosol. Nicotinamide-D-ribonucleotide amidohydrolase (EC 3.5.1.42), encoded by spi:MGAS10750_Spy1892.
- ATP + Nicotinate ribonucleotide → Deamido-NAD + PPi in the cytosol. Atp:Nicotinamide-Nucleotide Adenylyltransferase, Nucleus (EC 2.7.7.1, 2.7.7.18), encoded by smf:Smon_0517 or mul:MUL_3692 or lbw:C3V36_10360 or spg:SpyM3_0226.
- ATP + NH3 + Deamido-NAD → NAD + PPi + AMP + 2 H+ in the cytosol. Nad(+) Synthetase (EC 6.3.1.5, 6.3.5.1), encoded by spg:SpyM3_1392.
- H2O + Nicotinate ribonucleotide → Phosphate + Nicotinate D-ribonucleoside in the cytosol. Nicotinate D-ribonucleotide phosphohydrolase (EC 3.1.3.5), encoded by bih:BIP78_1623 or spj:MGAS2096_Spy0749 or paee:R70331_06225.

Genes: ast:Asulf_01056, smf:Smon_0517, mul:MUL_3692, lbw:C3V36_10360, spg:SpyM3_0226, spa:M6_Spy0716, stz:SPYALAB49_000724, aaxa:NCTC10138_01451, stz:SPYALAB49_001400, spb:M28_Spy0137, bih:BIP78_1623, spj:MGAS2096_Spy0749, paee:R70331_06225, spi:MGAS10750_Spy1892, spy:SPy_1126, spg:SpyM3_1392